685782.3 (emmamglass/ProbioticsAndWomensHealth): Ubiquinone and other terpenoid-quinone biosynthesis
Organism: Bartonella rochalimae ATCC BAA-1498
15 reactions and 11 genes.
The model file names no subsystems; reactions are grouped by the subsystem or pathway that their identifiers have in BiGG, VMH, KEGG or MetaCyc, so a group may be only a fragment of its pathway.
Identifiers like bara:BA1379B_002250 are KEGG genes, often of other species, which seem to stand in for this genome's matching genes.

- S-Adenosyl-L-methionine + 2-Octaprenyl-3-methyl-5-hydroxy-6-methoxy-1,4-benzoquinone ⇌ S-Adenosyl-homocysteine + Ubiquinone-8 + 3 H+ in the cytosol. R05614 (EC 2.1.1.64), encoded by bara:BA1379B_002250 or kfl:Kfla_2724.
- 2-Octaprenyl-6-hydroxyphenol + S-Adenosyl-L-methionine ⇌ 2-Octaprenyl-6-methoxyphenol + S-Adenosyl-homocysteine + H+ in the cytosol. S-Adenosyl-L-Methionine:3-(All-Trans-Octaprenyl)Benzene-1,2-Diol 2-O-Methyltransferase (EC 2.1.1.222), encoded by bara:BA1379B_002250 or kfl:Kfla_2724.
- 3-Polyprenylcatechol + S-Adenosyl-L-methionine ⇌ 2-Polyprenyl-6-methoxyphenol + S-Adenosyl-homocysteine + H+ in the cytosol. S-Adenosyl-L-Methionine:3-Polyprenylcatechol 1-O-Methyltransferase; (EC 2.1.1.-, 2.1.1.222), encoded by bara:BA1379B_002250 or kfl:Kfla_2724.
- 2-Polyprenyl-3-methyl-5-hydroxy-6-methoxy-1,4-benzoquinone + S-Adenosyl-L-methionine ⇌ S-Adenosyl-homocysteine + Q in the cytosol. R08781 (EC 2.1.1.114, 2.1.1.64), encoded by bara:BA1379B_002250 or kfl:Kfla_2724.
- 2-Polyprenyl-6-methoxy-1,4-benzoquinone + S-Adenosyl-L-methionine ⇌ 2-Polyprenyl-3-methyl-6-methoxy-1,4-benzoquinone + S-Adenosyl-homocysteine + H+ in the cytosol. R08774 (EC 2.1.1.201), encoded by mlv:CVS47_02581 or bara:BA1379B_012690.
- 2dmmq7 + S-Adenosyl-L-methionine ⇌ S-Adenosyl-homocysteine + H+ + mql7 in the cytosol. S-Adenosyl-L-Methione:Demethylmenaquinone Methyltransferase (EC 2.1.1.163), encoded by mlv:CVS47_02581 or bara:BA1379B_012690.
- Demethylmenaquinol + S-Adenosyl-L-methionine ⇌ S-Adenosyl-homocysteine + H+ + Menaquinol in the cytosol. S-adenosyl-L-methione:demethylmenaquinol methyltransferase (EC 2.1.1.163), encoded by mlv:CVS47_02581 or bara:BA1379B_012690.
- NADH + H+ + mql7 ⇌ NAD + Menaquinol in the cytosol. Nadh:Menaquinone Oxidoreductase (EC 1.6.5.2), encoded by dat:HRM2_16600 or esj:SJ05684_b55300.
- O2 + 2-Polyprenyl-6-methoxyphenol ⇌ 2-Polyprenyl-6-methoxy-1,4-benzoquinone + H2O in the cytosol. R08773 (EC 1.14.13.-), encoded by bara:BA1379B_005500 or bara:BA1379B_011510.
- 2-Octaprenyl-6-methoxy-1,4-benzoquinone + S-Adenosyl-L-methionine → 2-Octaprenyl-3-methyl-6-methoxy-1,4-benzoquinone + S-Adenosyl-homocysteine + H+ in the cytosol. rxn03397_c (EC 2.1.1.201), encoded by mlv:CVS47_02581 or bara:BA1379B_012690.
- Demethylphylloquinone + S-Adenosyl-L-methionine → Vitamin K1 + S-Adenosyl-homocysteine + H+ in the cytosol. rxn04674 (EC 2.1.1.163), encoded by mlv:CVS47_02581 or bara:BA1379B_012690.
- L-Tyrosine + 2-Oxoglutarate ⇌ p-hydroxyphenylpyruvate + L-Glutamate in the cytosol. Tyrosine Transaminase (EC 2.6.1.1, 2.6.1.5, 2.6.1.57), encoded by bara:BA1379B_009030.
- 4-Hydroxybenzoyl-CoA + H2O → CoA + H+ + 4-Hydroxybenzoate in the cytosol. 4-Hydroxybenzoyl-CoA hydrolase (EC 3.1.2.23), encoded by hja:BST95_18820.
- 4-Hydroxybenzoate + Farnesylfarnesylgeraniol → 3-Octaprenyl-4-hydroxybenzoate + PPi + H+ in the cytosol. All-Trans-Octaprenyl-Diphosphate:4-Hydroxybenzoate 3-Octaprenyltransferase (EC 2.5.1.-, 2.5.1.39), encoded by barr:Bra60_009220.
- Polyprenyl diphosphate + 4-Hydroxybenzoate ⇌ 4-Hydroxy-3-polyprenylbenzoate + PPi + H+ in the cytosol. Polyisopentenylpyrolinate:4-hydroxybenzoate nonaprenyltransferase (EC 2.5.1.-, 2.5.1.39), encoded by barr:Bra60_009220.